Starch and sucrose metabolism in Lactiplantibacillus plantarum
Subsystem of Lactobacillus plantarum strain Nizo2741 (Tjmoutinho/Lactobacillus), a genome-scale metabolic model of Lactiplantibacillus plantarum. It holds 10 reactions and 15 genes.
The model file names no subsystems; reactions are grouped by the subsystem or pathway that their identifiers have in BiGG, VMH, KEGG or MetaCyc, so a group may be only a fragment of its pathway.

- ATP + Glucose-1-phosphate <=> PPi + ADPglucose in the cytosol. ATP:alpha-D-glucose-1-phosphate adenylyltransferase (EC 2.7.7.27), encoded by 1590_._208_._peg_._2073 and 1590_._208_._peg_._2074.
- Phosphate + TRHL <=> D-Glucose + beta-D-Glucose 1-phosphate in the cytosol. alpha,alpha-Trehalose:orthophosphate beta-D-glucosyltransferase (EC 2.4.1.64), encoded by 1590_._208_._peg_._1921 or 1590_._208_._peg_._250.
- Phosphate + Maltose <=> D-Glucose + beta-D-Glucose 1-phosphate in the cytosol. Maltose:phosphate 1-beta-D-glucosyltransferase (EC 2.4.1.8), encoded by 1590_._208_._peg_._1921 or 1590_._208_._peg_._250.
- H2O + Trehalose 6-phosphate <=> D-Glucose + D-glucose-6-phosphate in the cytosol. alpha,alpha-Trehalose-6-phosphate phosphoglucohydrolase (EC 3.2.1.122, 3.2.1.93), encoded by 1590_._208_._peg_._1856 or 1590_._208_._peg_._3284.
- H2O + Amylotriose <=> D-Glucose + Maltose in the cytosol. Maltodextrin glucosidase (maltotriose) (EC 2.4.1.8, 3.2.1.20), encoded by 1590_._208_._peg_._1911 or 1590_._208_._peg_._1914 or 1590_._208_._peg_._1928.
- H2O + Maltose => 2 D-Glucose in the cytosol. maltose glucohydrolase (EC 3.2.1.20), encoded by (1590_._208_._peg_._1911 or 1590_._208_._peg_._1914 or 1590_._208_._peg_._1928) or 1590_._208_._peg_._2511 or 1590_._208_._peg_._2145.
- beta-D-Glucose 1-phosphate <=> beta-D-Glucose 6-phosphate in the cytosol. beta-D-Glucose 1-phosphate 1,6-phosphomutase (EC 5.4.2.6), encoded by (1590_._208_._peg_._2020 or 1590_._208_._peg_._2067) or (1590_._208_._peg_._2020 or 1590_._208_._peg_._2067).
- H2O + CELB => 2 beta-D-Glucose in the cytosol. cellobiose glucohydrolase (EC 3.2.1.21), encoded by 1590_._208_._peg_._2147.
- H+ + Glucose-1-phosphate + 1,3-Bisphospho-D-glycerate <=> 3-Phosphoglycerate + alpha-D-glucose-1,6-biphosphate in the cytosol. 3-phospho-D-glyceroyl-phosphate:alpha-D-glucose-1-phosphate 6-phosphotransferase (EC 2.7.1.106), encoded by 1590_._208_._peg_._399.
- H2O + CELB => 2 D-Glucose in the cytosol. cellobiose glucohydrolase (EC 3.2.1.21, 3.2.1.74), encoded by 1590_._208_._peg_._2147.

Genes: 1590_._208_._peg_._1911, 1590_._208_._peg_._1914, 1590_._208_._peg_._1928, 1590_._208_._peg_._2511, 1590_._208_._peg_._2145, 1590_._208_._peg_._2073, 1590_._208_._peg_._2074, 1590_._208_._peg_._1921, 1590_._208_._peg_._250, 1590_._208_._peg_._2147, 1590_._208_._peg_._399, 1590_._208_._peg_._2020, 1590_._208_._peg_._2067, 1590_._208_._peg_._1856, 1590_._208_._peg_._3284